Sulfur relay system - Salinibacter ruber M8
KEGG pathway srm04122
Organism: Salinibacter ruber M8 (Prokaryotes > Bacteria > Rhodothermota > Salinibacter)
Genes are placed on KEGG's reference pathway by orthology. The organism may not use every step.
Class: Genetic Information Processing > Folding, sorting and degradation

Interactions and regulation (reference wiring, genes placed by orthology)
  Key: -> activation, -| inhibition, => induced expression, =| repressed expression, --- binding, -+- dissociation, ..> indirect effect, -/- lost interaction, ... state change.
  iscS -> cysA
  thiS --- moeB
  iscS -> moeB

Genes
  iscS (SRM_02066): cysteine desulfurase [K04487; EC 2.8.1.7]
  cysA (SRM_01185): thiosulfate sulfurtransferase [K01011; EC 2.8.1.1, 2.8.1.2]
  trmU (SRM_02710): Probable tRNA (5-methylaminomethyl-2-thiouridylate)-methyltransferase 1 [K00566; EC 2.8.1.13]
  thiS (SRM_02256): ThiamineS [K03636]
  moeB (SRM_02257): Molybdopterin biosynthesis protein moeB [K21147; EC 2.7.7.80, 2.7.7.-, 2.8.1.11, 2.8.1.-]
  moaC (SRM_01349): Molybdenum cofactor biosynthesis protein C [K03637; EC 4.6.1.17]
  thiS (SRM_01425): ThiamineS [K03154]
  TST (SRM_01124): Thiosulfate sulfurtransferase [K28982; EC 2.8.1.-]
